Purine and Pyrimidine Biosynthesis in an organism or community that the file does not name
Subsystem of model1 (rafaefarrukh/BSc_Thesis), a genome-scale metabolic model of an organism or community that the file does not name. It holds 21 reactions and 28 genes.
The model file names no subsystems; reactions are grouped by the subsystem or pathway that their identifiers have in BiGG, VMH, KEGG or MetaCyc, so a group may be only a fragment of its pathway.

- L-Aspartate + Carbamoyl phosphate => N-Carbamoyl-L-aspartate + H+ + Phosphate in the cytosol. Aspartate carbamoyltransferase (EC 2.1.3.2), encoded by MPDKNC_01028 or MPDKNC_01965.
- (S)-Dihydroorotate + H2O <=> N-Carbamoyl-L-aspartate + H+ in the cytosol. Dihydroorotase (EC 3.5.2.3), encoded by MPDKNC_01966 or MPDKNC_03962.
- ATP + L-Glutamine + H2O + UTP => ADP + CTP + L-Glutamate + 2 H+ + Phosphate in the cytosol. CTP synthase (glutamine) (EC 6.3.4.2), encoded by MPDKNC_00663 or MPDKNC_04186.
- (S)-Dihydroorotate + O2 => Hydrogen peroxide + Orotate in the cytosol. Dihydoorotic acid dehydrogenase  irreversible (EC 1.3.99.11), encoded by MPDKNC_01969 and MPDKNC_01970.
- Orotidine 5'-phosphate + Diphosphate <=> Orotate + 5-Phospho-alpha-D-ribose 1-diphosphate in the cytosol. Orotate phosphoribosyltransferase (EC 2.4.2.10), encoded by MPDKNC_01972.
- L-Glutamine + H2O + 5-Phospho-alpha-D-ribose 1-diphosphate => L-Glutamate + Diphosphate + 5-Phospho-beta-D-ribosylamine in the cytosol. Glutamine phosphoribosyldiphosphate amidotransferase (EC 2.4.2.14), encoded by MPDKNC_00427 or MPDKNC_03817.
- ATP + Glycine + 5-Phospho-beta-D-ribosylamine <=> ADP + N1-(5-Phospho-D-ribosyl)glycinamide + H+ + Phosphate in the cytosol. Phosphoribosylglycinamide synthase (EC 6.3.4.13), encoded by MPDKNC_00431.
- 10-Formyltetrahydrofolate + N1-(5-Phospho-D-ribosyl)glycinamide <=> N2-Formyl-N1-(5-phospho-D-ribosyl)glycinamide + H+ + 5,6,7,8-Tetrahydrofolate in the cytosol. Phosphoribosylglycinamide formyltransferase (EC 2.1.2.2), encoded by MPDKNC_00429.
- ATP + N2-Formyl-N1-(5-phospho-D-ribosyl)glycinamide + L-Glutamine + H2O => ADP + 2-(Formamido)-N1-(5-phospho-D-ribosyl)acetamidine + L-Glutamate + 2 H+ + Phosphate in the cytosol. Phosphoribosylformylglycinamidine synthase (EC 6.3.5.3), encoded by MPDKNC_00663.
- 10-Formyltetrahydrofolate + 5-Amino-1-(5-Phospho-D-ribosyl)imidazole-4-carboxamide <=> 5-Formamido-1-(5-phospho-D-ribosyl)imidazole-4-carboxamide + 5,6,7,8-Tetrahydrofolate in the cytosol. Phosphoribosylaminoimidazolecarboxamide formyltransferase (EC 2.1.2.3), encoded by MPDKNC_00430.
- H2O + IMP <=> 5-Formamido-1-(5-phospho-D-ribosyl)imidazole-4-carboxamide in the cytosol. IMP cyclohydrolase (EC 2.1.2.3, 3.5.4.10), encoded by MPDKNC_00430.
- H+ + Orotidine 5'-phosphate => CO2 + UMP in the cytosol. Orotidine-5'-phosphate decarboxylase (EC 4.1.1.23), encoded by MPDKNC_01971.
- 5-amino-1-(5-phospho-D-ribosyl)imidazole-4-carboxylate + L-Aspartate + ATP => (S)-2-[5-Amino-1-(5-phospho-D-ribosyl)imidazole-4-carboxamido]succinate + ADP + H+ + Phosphate in the cytosol. Phosphoribosylaminoimidazolesuccinocarboxamide synthase (EC 6.3.2.6), encoded by MPDKNC_00423.
- (S)-2-[5-Amino-1-(5-phospho-D-ribosyl)imidazole-4-carboxamido]succinate <=> 5-Amino-1-(5-Phospho-D-ribosyl)imidazole-4-carboxamide + Fumarate in the cytosol. Adenylosuccinate lyase (EC 4.3.2.2), encoded by MPDKNC_00422.
- N6-(1,2-Dicarboxyethyl)-AMP <=> AMP + Fumarate in the cytosol. Adenylsuccinate lyase (EC 4.3.2.2), encoded by MPDKNC_00422.
- Alpha-D-Ribose 5-phosphate + Uracil <=> H2O + Pseudouridine 5 phosphate in the cytosol. YUMP synthetase, encoded by MPDKNC_00189 or (MPDKNC_00658 and MPDKNC_01962) or (MPDKNC_02075 and MPDKNC_02764).
- L-Aspartate + GTP + IMP => N6-(1,2-Dicarboxyethyl)-AMP + GDP + 2 H+ + Phosphate in the cytosol. Adenylosuccinate synthase (EC 6.3.4.4), encoded by MPDKNC_04446.
- DATP + GMP <=> DADP + GDP in the cytosol. Guanylate kinase  GMPdATP (EC 2.7.4.8), encoded by MPDKNC_01977.
- GMP + 2 H+ + Nicotinamide adenine dinucleotide phosphate - reduced => IMP + Nicotinamide adenine dinucleotide phosphate + Ammonium in the cytosol. GMP reductase (EC 1.7.1.7), encoded by MPDKNC_02300.
- H2O + IMP + Nicotinamide adenine dinucleotide => H+ + Nicotinamide adenine dinucleotide - reduced + Xanthosine 5'-phosphate in the cytosol. IMP dehydrogenase (EC 1.1.1.205), encoded by MPDKNC_00016 or MPDKNC_01845.
- ATP + L-Glutamine + H2O + Xanthosine 5'-phosphate => AMP + L-Glutamate + GMP + 2 H+ + Diphosphate in the cytosol. GMP synthase (EC 6.3.5.2), encoded by MPDKNC_00411.

Genes: MPDKNC_00422, MPDKNC_04446, MPDKNC_00430, MPDKNC_01028, MPDKNC_01965, MPDKNC_00663, MPDKNC_04186, MPDKNC_01969, MPDKNC_01970, MPDKNC_01966, MPDKNC_03962, MPDKNC_00429, MPDKNC_01977, MPDKNC_00427, MPDKNC_03817, MPDKNC_02300, MPDKNC_00411, MPDKNC_00016, MPDKNC_01845, MPDKNC_01971, MPDKNC_01972, MPDKNC_00431, MPDKNC_00423, MPDKNC_00189, MPDKNC_00658, MPDKNC_01962, MPDKNC_02075, MPDKNC_02764